One subsystem of Path2Models BMID000000142657, a genome-scale metabolic model of Ehrlichia ruminantium (strain Welgevonden): 1 reaction and 1 gene.
The model assigns no subsystems; reactions are grouped by the KEGG pathway of their KEGG reaction, so a group may be only a fragment of its pathway. Arrows are two-way because the pipeline did not curate directions.

reaction | equation | compartment | EC | gene rule | PMID
L-tyrosine:2-oxoglutarate aminotransferase | 2-oxoglutarate + L-tyrosine zwitterion <-> 3-(4-hydroxyphenyl)pyruvate + L-glutamate | intracellular | 2.6.1.1, 2.6.1.5, 2.6.1.57, 2.6.1.9 | ERWE_CDS_03560 | -

Subsystem: Novobiocin biosynthesis